Drug metabolism in Campylobacter coli 1148
Subsystem of AGORA2 Campylobacter coli 1148, a genome-scale metabolic model of Campylobacter coli 1148, version 2.01. It holds 4 reactions and 2 genes.

reaction | equation | compartment | EC | gene rule | PMID
Chloramphenicol Microbiota nitroreduction | Chloramphenicol + H+ + NADPH <=> H2O + NADP+ + Nitrosochloramphenicol | cytosol | - | 887292.3.867.peg or 887292.3.868.peg | -
Cytochrome Cbb3 oxidase (Ubiquinol), periplasmatic | 4 H+ [cytosol] + 0.5 O2 [cytosol] + Ubiquinol-8 [cytosol] => H2O [cytosol] + 4 H+ [periplasm] + Ubiquinone-8 [cytosol] | several | - | - | -
Clonazepam Microbiota nitroreduction | Clonazepam + 3 H+ + 3 NADPH <=> 7-Aminoclonazepam + 2 H2O + 3 NADP+ | cytosol | - | 887292.3.867.peg or 887292.3.868.peg | -
Nitrazepam Microbiota nitroreduction | 3 H+ + 3 NADPH + Nitrazepam, Benzalin, Neozepam <=> 7-Amino Nitrozepam + 2 H2O + 3 NADP+ | cytosol | - | 887292.3.867.peg or 887292.3.868.peg | -

Genes: 887292.3.867.peg, 887292.3.868.peg